A KEGG organism pathway
Organism: Pseudohongiella spirulinae (Prokaryotes > Bacteria > other Gammaproteobacteria > Pseudohongiella) (part 2 of 2)
The steps and any description are KEGG's general ones. This genome's genes are matched to them by orthology.

## Further reactions
L-Glutamate <=> 4-Aminobutanoate. L-Glutamate <=> 4-Aminobutanoate + CO2 (R00261, EC 4.1.1.15). Catalysed by glutamate decarboxylase: PS2015_1026.
L-Glutamate <=> L-Glutamyl-tRNA(Glu). tRNA(Glu) + L-Glutamate + ATP <=> L-Glutamyl-tRNA(Glu) + Diphosphate + AMP (R05578, EC 6.1.1.17). Catalysed by glutamyl-tRNA synthetase: PS2015_1484.
L-Glutamyl-tRNA(Glu) <=> (S)-4-Amino-5-oxopentanoate. L-Glutamyl-tRNA(Glu) + NADPH + H+ <=> (S)-4-Amino-5-oxopentanoate + tRNA(Glu) + NADP+ (R04109, EC 1.2.1.70). Catalysed by glutamyl-tRNA reductase: PS2015_760.
(S)-4-Amino-5-oxopentanoate <=> 5-Aminolevulinate. 5-Aminolevulinate <=> (S)-4-Amino-5-oxopentanoate (R02272, EC 5.4.3.8). Catalysed by glutamate-1-semialdehyde 2,1-aminomutase: PS2015_2494.
5-Aminolevulinate <=> Porphobilinogen. 2 5-Aminolevulinate <=> Porphobilinogen + 2 H2O (R00036, EC 4.2.1.24). Catalysed by porphobilinogen synthase: PS2015_435.
Porphobilinogen <=> Hydroxymethylbilane. 4 Porphobilinogen + H2O <=> Hydroxymethylbilane + 4 Ammonia (R00084, EC 2.5.1.61). Catalysed by hydroxymethylbilane synthase: PS2015_428.
Hydroxymethylbilane <=> Uroporphyrinogen III. Hydroxymethylbilane <=> Uroporphyrinogen III + H2O (R03165, EC 4.2.1.75). Catalysed by uroporphyrinogen-III synthase: PS2015_429.
Uroporphyrinogen III <=> Precorrin 2. 2 S-Adenosyl-L-methionine + Uroporphyrinogen III <=> 2 S-Adenosyl-L-homocysteine + Precorrin 2 (R03194, EC 2.1.1.107). Catalysed by uroporphyrin-III C-methyltransferase / precorrin-2 dehydrogenase / sirohydrochlorin ferrochelatase: PS2015_1551; uroporphyrin-III C-methyltransferase: PS2015_430.
Precorrin 2 <=> Sirohydrochlorin. Precorrin 2 + NAD+ <=> Sirohydrochlorin + NADH + H+ (R03947, EC 1.3.1.76). Catalysed by uroporphyrin-III C-methyltransferase / precorrin-2 dehydrogenase / sirohydrochlorin ferrochelatase: PS2015_1551.
Isocitrate <=> Glyoxylate. Isocitrate <=> Succinate + Glyoxylate (R00479, EC 4.1.3.1). Catalysed by isocitrate/methylisocitrate lyase: PS2015_2750.
3-Phospho-D-glycerate <=> 3-Phosphonooxypyruvate. 3-Phospho-D-glycerate + NAD+ <=> 3-Phosphonooxypyruvate + NADH + H+ (R01513, EC 1.1.1.95). Catalysed by D-3-phosphoglycerate dehydrogenase / 2-oxoglutarate reductase: PS2015_2182, PS2015_95.
D-Fructose 6-phosphate <=> D-Fructose 1,6-bisphosphate. Diphosphate + D-Fructose 6-phosphate <=> Orthophosphate + D-Fructose 1,6-bisphosphate (R00764, EC 2.7.1.90). Catalysed by ATP-dependent phosphofructokinase / diphosphate-dependent phosphofructokinase: PS2015_536.
D-Ribose 5-phosphate <=> 5-Phospho-alpha-D-ribose 1-diphosphate. ATP + D-Ribose 5-phosphate <=> AMP + 5-Phospho-alpha-D-ribose 1-diphosphate (R01049, EC 2.7.6.1). Catalysed by ribose-phosphate pyrophosphokinase: PS2015_338, PS2015_756.
Glutaconyl-1-CoA <=> Crotonoyl-CoA. Glutaconyl-1-CoA <=> Crotonoyl-CoA + CO2 (R03028, EC 1.3.8.6, 7.2.4.5). Catalysed by carboxybiotin decarboxylase: PS2015_2119.
D-Lysine <=> 6-Amino-2-oxohexanoate. D-Lysine + 2-Oxo acid <=> 6-Amino-2-oxohexanoate + D-Amino acid (R02851, EC 2.6.1.21). Catalysed by D-alanine transaminase: PS2015_2871.
L-Serine <=> O-Acetyl-L-serine. L-Serine + Acetyl-CoA <=> O-Acetyl-L-serine + CoA (R00586, EC 2.3.1.30). Catalysed by serine O-acetyltransferase: PS2015_2117.
L-Serine <=> 5,10-Methylenetetrahydromethanopterin. L-Serine + 5,6,7,8-Tetrahydromethanopterin <=> 5,10-Methylenetetrahydromethanopterin + Glycine + H2O (R09099, EC 2.1.2.1). Catalysed by glycine hydroxymethyltransferase: PS2015_722.
2-Phospho-D-glycerate <=> 3-Phospho-D-glycerate (R01518, EC 5.4.2.12). Catalysed by 2,3-bisphosphoglycerate-independent phosphoglycerate mutase: PS2015_464.
alpha-D-Glucose 6-phosphate <=> beta-D-Fructose 6-phosphate (R02740, EC 5.3.1.9). Catalysed by glucose-6-phosphate isomerase: PS2015_522.
Homogentisate <=> 4-Maleylacetoacetate. Homogentisate + Oxygen <=> 4-Maleylacetoacetate (R02519, EC 1.13.11.5). Catalysed by homogentisate 1,2-dioxygenase: PS2015_2766.
3-Fumarylpyruvate <=> Fumarate + Pyruvate. 3-Fumarylpyruvate + H2O <=> Fumarate + Pyruvate (R01085, EC 3.7.1.20). Catalysed by fumarylpyruvate hydrolase: PS2015_409.
4-Hydroxybenzoate <=> Phenol. 4-Hydroxybenzoate <=> Phenol + CO2 (R01238, EC 4.1.1.61). Catalysed by flavin prenyltransferase: PS2015_537.
Formate <=> CO2. Formate + NAD+ <=> H+ + CO2 + NADH (R00519, EC 1.17.1.9). Catalysed by formate dehydrogenase subunit gamma: PS2015_165.
Methylamine <=> Formaldehyde. Methylamine + H2O + 2 Amicyanin <=> Formaldehyde + Ammonia + 2 Reduced amicyanin + 2 H+ (R00606, EC 1.4.9.1). Catalysed by methylamine dehydrogenase light chain: PS2015_1722.
S-(Hydroxymethyl)glutathione <=> S-Formylglutathione. S-(Hydroxymethyl)glutathione + NAD+ <=> S-Formylglutathione + NADH + H+ (R06983, EC 1.1.1.284). Catalysed by S-(hydroxymethyl)glutathione dehydrogenase / alcohol dehydrogenase: PS2015_948.
S-Formylglutathione <=> Formate. S-Formylglutathione + H2O <=> Formate + Glutathione (R00527, EC 3.1.2.12). Catalysed by S-formylglutathione hydrolase: PS2015_947.
L-Aspartate 4-semialdehyde <=> (2S,4S)-4-Hydroxy-2,3,4,5-tetrahydrodipicolinate. L-Aspartate 4-semialdehyde + Pyruvate <=> (2S,4S)-4-Hydroxy-2,3,4,5-tetrahydrodipicolinate + H2O (R10147, EC 4.3.3.7). Catalysed by 4-hydroxy-tetrahydrodipicolinate synthase: PS2015_1911.
Pimeloyl-CoA <=> 6-Carboxyhex-2-enoyl-CoA. Pimeloyl-CoA + NAD+ <=> 6-Carboxyhex-2-enoyl-CoA + NADH + H+ (R05311, EC 1.3.1.62). Catalysed by pimeloyl-CoA dehydrogenase large subunit: PS2015_793; pimeloyl-CoA dehydrogenase small subunit: PS2015_794.
3-Hydroxypimeloyl-CoA <=> 3-Oxopimeloyl-CoA. 3-Hydroxypimeloyl-CoA + NAD+ <=> 3-Oxopimeloyl-CoA + NADH + H+ (R05305, EC 1.1.1.35). Catalysed by 3-hydroxyacyl-CoA dehydrogenase / enoyl-CoA hydratase / 3-hydroxybutyryl-CoA epimerase: PS2015_2590; 3-hydroxyacyl-CoA dehydrogenase / enoyl-CoA hydratase / 3-hydroxybutyryl-CoA epimerase / enoyl-CoA isomerase: PS2015_1420; 3-hydroxyacyl-CoA dehydrogenase: PS2015_817.
3-Oxopimeloyl-CoA <=> Glutaryl-CoA. 3-Oxopimeloyl-CoA + CoA <=> Glutaryl-CoA + Acetyl-CoA (R05586, EC 2.3.1.16). Catalysed by acetyl-CoA acyltransferase: PS2015_1610, PS2015_848.
Xanthine <=> Urate. Xanthine + NAD+ + H2O <=> Urate + NADH + H+ (R02103, EC 1.17.1.4). Catalysed by xanthine dehydrogenase molybdenum-binding subunit: PS2015_2207; xanthine dehydrogenase YagS FAD-binding subunit: PS2015_2208; xanthine dehydrogenase YagT iron-sulfur-binding subunit: PS2015_2206.
Ammonia <=> L-Glutamine. ATP + L-Glutamate + Ammonia <=> ADP + Orthophosphate + L-Glutamine (R00253, EC 6.3.1.2). Catalysed by glutamine synthetase: PS2015_494.
Acrylic acid <=> Acrylamide. Acrylic acid + Ammonia <=> Acrylamide + H2O (R05551, EC 3.5.1.4). Catalysed by amidase: PS2015_1068, PS2015_1355, PS2015_2531, PS2015_2592.
3'-Phosphoadenylyl sulfate <=> Adenylyl sulfate. 3'-Phosphoadenylyl sulfate + H2O <=> Adenylyl sulfate + Orthophosphate (R00508, EC 3.1.3.7). Catalysed by 3'(2'), 5'-bisphosphate nucleotidase: PS2015_1709.
Hydrogen sulfide <=> Polysulfide. n Hydrogen sulfide + n Quinone <=> Polysulfide + n Hydroquinone (R10152, EC 1.8.5.4). Catalysed by sulfide:quinone oxidoreductase: PS2015_2366, PS2015_2935.
Thiosulfate <=> Sulfite. Thiosulfate + Cyanide ion <=> Sulfite + Thiocyanate (R01931, EC 2.8.1.1). Catalysed by thiosulfate/3-mercaptopyruvate sulfurtransferase: PS2015_1016, PS2015_1198, PS2015_955.
D-Glucose 1-phosphate <=> UDP-glucose. UTP + D-Glucose 1-phosphate <=> Diphosphate + UDP-glucose (R00289, EC 2.7.7.9). Catalysed by UTP--glucose-1-phosphate uridylyltransferase: PS2015_518.
UDP-glucose <=> UDP-glucuronate. UDP-glucose + H2O + 2 NAD+ <=> UDP-glucuronate + 2 NADH + 2 H+ (R00286, EC 1.1.1.22). Catalysed by UDPglucose 6-dehydrogenase: PS2015_1740.
O-Phospho-L-serine <=> L-Serine. O-Phospho-L-serine + H2O <=> L-Serine + Orthophosphate (R00582, EC 3.1.3.3). Catalysed by phosphoserine phosphatase: PS2015_965; phosphoserine / homoserine phosphotransferase: PS2015_1574.
Ethanol <=> Acetaldehyde. Ethanol + NAD+ <=> Acetaldehyde + NADH + H+ (R00754, EC 1.1.1.1). Catalysed by S-(hydroxymethyl)glutathione dehydrogenase / alcohol dehydrogenase: PS2015_948; alcohol dehydrogenase, propanol-preferring: PS2015_818; alcohol / (R,R)-butanediol / aldehyde dehydrogenase: PS2015_269.
D-Fructose 1-phosphate <=> Glycerone phosphate. D-Fructose 1-phosphate <=> Glycerone phosphate + D-Glyceraldehyde (R02568, EC 4.1.2.13). Catalysed by fructose-bisphosphate aldolase, class II: PS2015_93.
D-Glucono-1,5-lactone <=> D-Gluconic acid. D-Glucono-1,5-lactone + H2O <=> D-Gluconic acid (R01519, EC 3.1.1.17). Catalysed by gluconolactonase: PS2015_134.
beta-D-Glucose <=> beta-D-Glucose 6-phosphate. ATP + beta-D-Glucose <=> ADP + beta-D-Glucose 6-phosphate (R01600, EC 2.7.1.2). Catalysed by glucokinase: PS2015_2248.
alpha-D-Glucose <=> alpha-D-Glucose 6-phosphate. ATP + alpha-D-Glucose <=> ADP + alpha-D-Glucose 6-phosphate (R01786, EC 2.7.1.2). Catalysed by glucokinase: PS2015_2248.
D-Glucose 1-phosphate <=> alpha-D-Glucose 6-phosphate (R00959, EC 5.4.2.2). Catalysed by phosphomannomutase / phosphoglucomutase: PS2015_2977.
Butanoyl-CoA <=> Crotonoyl-CoA. Butanoyl-CoA + NAD+ <=> Crotonoyl-CoA + NADH + H+ (R01171, EC 1.3.1.44). Catalysed by enoyl-[acyl-carrier protein] reductase / trans-2-enoyl-CoA reductase (NAD+): PS2015_2886.
Pyridoxamine <=> Pyridoxal. Pyridoxamine + H2O + Oxygen <=> Pyridoxal + Ammonia + Hydrogen peroxide (R01710, EC 1.4.3.5). Catalysed by pyridoxamine 5'-phosphate oxidase: PS2015_535.
Pyridoxine <=> Pyridoxal. Pyridoxine + Oxygen <=> Pyridoxal + Hydrogen peroxide (R01711, EC 1.4.3.5). Catalysed by pyridoxamine 5'-phosphate oxidase: PS2015_535.
L-Homoserine <=> O-Phospho-L-homoserine. ATP + L-Homoserine <=> ADP + O-Phospho-L-homoserine (R01771, EC 2.7.1.39). Catalysed by phosphoserine / homoserine phosphotransferase: PS2015_1574; homoserine kinase type II: PS2015_2924.
O-Phospho-L-homoserine <=> L-Threonine. O-Phospho-L-homoserine + H2O <=> L-Threonine + Orthophosphate (R01466, EC 4.2.3.1). Catalysed by threonine synthase: PS2015_1249.
L-Threonine <=> Glycine. L-Threonine <=> Glycine + Acetaldehyde (R00751, EC 4.1.2.48). Catalysed by threonine aldolase: PS2015_841.
L-Homoserine <=> L-Aspartate 4-semialdehyde. L-Homoserine + NAD+ <=> L-Aspartate 4-semialdehyde + NADH + H+ (R01773, EC 1.1.1.3). Catalysed by homoserine dehydrogenase: PS2015_1248.
L-Homoserine <=> L-Aspartate 4-semialdehyde. L-Homoserine + NADP+ <=> L-Aspartate 4-semialdehyde + NADPH + H+ (R01775, EC 1.1.1.3). Catalysed by homoserine dehydrogenase: PS2015_1248.
L-Homoserine <=> O-Succinyl-L-homoserine. Succinyl-CoA + L-Homoserine <=> CoA + O-Succinyl-L-homoserine (R01777, EC 2.3.1.46). Catalysed by homoserine O-acetyltransferase/O-succinyltransferase: PS2015_156, PS2015_2205.
epsilon-Caprolactone <=> 6-Hydroxyhexanoic acid. epsilon-Caprolactone + H2O <=> 6-Hydroxyhexanoic acid (R03751, EC 3.1.1.17). Catalysed by gluconolactonase: PS2015_134.
N-Succinyl-LL-2,6-diaminoheptanedioate <=> LL-2,6-Diaminoheptanedioate. N-Succinyl-LL-2,6-diaminoheptanedioate + H2O <=> Succinate + LL-2,6-Diaminoheptanedioate (R02734, EC 3.5.1.18). Catalysed by succinyl-diaminopimelate desuccinylase: PS2015_1584.
LL-2,6-Diaminoheptanedioate <=> meso-2,6-Diaminoheptanedioate (R02735, EC 5.1.1.7). Catalysed by diaminopimelate epimerase: PS2015_422.
meso-2,6-Diaminoheptanedioate <=> L-Lysine. meso-2,6-Diaminoheptanedioate <=> L-Lysine + CO2 (R00451, EC 4.1.1.20). Catalysed by diaminopimelate decarboxylase: PS2015_423.
7-Methyl-3-oxo-6-octenoyl-CoA <=> 5-Methylhex-4-enoyl-CoA + Acetyl-CoA. 7-Methyl-3-oxo-6-octenoyl-CoA + CoA <=> 5-Methylhex-4-enoyl-CoA + Acetyl-CoA (R08091, EC 2.3.1.16). Catalysed by acetyl-CoA acyltransferase: PS2015_1610, PS2015_848.
(2E)-5-Methylhexa-2,4-dienoyl-CoA <=> 3-Hydroxy-5-methylhex-4-enoyl-CoA. (2E)-5-Methylhexa-2,4-dienoyl-CoA + H2O <=> 3-Hydroxy-5-methylhex-4-enoyl-CoA (R08093, EC 4.2.1.17). Catalysed by 3-hydroxyacyl-CoA dehydrogenase / enoyl-CoA hydratase / 3-hydroxybutyryl-CoA epimerase: PS2015_2590; 3-hydroxyacyl-CoA dehydrogenase / enoyl-CoA hydratase / 3-hydroxybutyryl-CoA epimerase / enoyl-CoA isomerase: PS2015_1420.
3-Hydroxy-5-methylhex-4-enoyl-CoA <=> 5-Methyl-3-oxo-4-hexenoyl-CoA. 3-Hydroxy-5-methylhex-4-enoyl-CoA + NAD+ <=> 5-Methyl-3-oxo-4-hexenoyl-CoA + NADH + H+ (R08094, EC 1.1.1.35). Catalysed by 3-hydroxyacyl-CoA dehydrogenase / enoyl-CoA hydratase / 3-hydroxybutyryl-CoA epimerase: PS2015_2590; 3-hydroxyacyl-CoA dehydrogenase / enoyl-CoA hydratase / 3-hydroxybutyryl-CoA epimerase / enoyl-CoA isomerase: PS2015_1420.
5-Methyl-3-oxo-4-hexenoyl-CoA <=> 3-Methylcrotonyl-CoA. 5-Methyl-3-oxo-4-hexenoyl-CoA + CoA <=> 3-Methylcrotonyl-CoA + Acetyl-CoA (R08095, EC 2.3.1.16). Catalysed by acetyl-CoA acyltransferase: PS2015_1610, PS2015_848.
O-Phospho-L-serine <=> 3-Phosphonooxypyruvate. O-Phospho-L-serine + 2-Oxoglutarate <=> 3-Phosphonooxypyruvate + L-Glutamate (R04173, EC 2.6.1.52). Catalysed by phosphoserine aminotransferase: PS2015_2183.
2,3,4,5-Tetrahydrodipicolinate <=> (2S,4S)-4-Hydroxy-2,3,4,5-tetrahydrodipicolinate. 2,3,4,5-Tetrahydrodipicolinate + NAD+ + H2O <=> (2S,4S)-4-Hydroxy-2,3,4,5-tetrahydrodipicolinate + NADH + H+ (R04198, EC 1.17.1.8). Catalysed by 4-hydroxy-tetrahydrodipicolinate reductase: PS2015_2669.
2,3,4,5-Tetrahydrodipicolinate <=> (2S,4S)-4-Hydroxy-2,3,4,5-tetrahydrodipicolinate. 2,3,4,5-Tetrahydrodipicolinate + NADP+ + H2O <=> (2S,4S)-4-Hydroxy-2,3,4,5-tetrahydrodipicolinate + NADPH + H+ (R04199, EC 1.17.1.8). Catalysed by 4-hydroxy-tetrahydrodipicolinate reductase: PS2015_2669.
Protoanemonin <=> cis-Acetylacrylate. Protoanemonin + H2O <=> cis-Acetylacrylate (R05510, EC 3.1.1.45). Catalysed by carboxymethylenebutenolidase: PS2015_3015.
2,3,4,5-Tetrahydrodipicolinate <=> N-Succinyl-2-L-amino-6-oxoheptanedioate. Succinyl-CoA + 2,3,4,5-Tetrahydrodipicolinate + H2O <=> CoA + N-Succinyl-2-L-amino-6-oxoheptanedioate (R04365, EC 2.3.1.117). Catalysed by 2,3,4,5-tetrahydropyridine-2,6-dicarboxylate N-succinyltransferase: PS2015_1583.
N-Succinyl-LL-2,6-diaminoheptanedioate <=> N-Succinyl-2-L-amino-6-oxoheptanedioate. N-Succinyl-LL-2,6-diaminoheptanedioate + 2-Oxoglutarate <=> N-Succinyl-2-L-amino-6-oxoheptanedioate + L-Glutamate (R04475, EC 2.6.1.17). Catalysed by acetylornithine/N-succinyldiaminopimelate aminotransferase: PS2015_1790, PS2015_2105.
cis-4-Carboxymethylenebut-2-en-4-olide <=> 2-Maleylacetate. cis-4-Carboxymethylenebut-2-en-4-olide + H2O <=> 2-Maleylacetate (R03893, EC 3.1.1.45). Catalysed by carboxymethylenebutenolidase: PS2015_3015.
1,2-Dichloroethane <=> 2-Chloroethanol. 1,2-Dichloroethane + H2O <=> 2-Chloroethanol + Hydrochloric acid (R05284, EC 3.8.1.5). Catalysed by haloalkane dehalogenase: PS2015_271, PS2015_2822, PS2015_2920.
Chloroacetaldehyde <=> Chloroacetic acid. Chloroacetaldehyde + NAD+ + H2O <=> Chloroacetic acid + NADH + H+ (R05286, EC 1.2.1.3). Catalysed by aldehyde dehydrogenase (NAD+): PS2015_553.
trans-1,3-Dichloropropene <=> trans-3-Chloro-2-propene-1-ol. trans-1,3-Dichloropropene + H2O <=> trans-3-Chloro-2-propene-1-ol + Hydrochloric acid (R05367, EC 3.8.1.5). Catalysed by haloalkane dehalogenase: PS2015_271, PS2015_2822, PS2015_2920.
trans-3-Chloro-2-propene-1-ol <=> trans-3-Chloroallyl aldehyde. trans-3-Chloro-2-propene-1-ol + NAD+ <=> trans-3-Chloroallyl aldehyde + NADH + H+ (R05233, EC 1.1.1.1). Catalysed by S-(hydroxymethyl)glutathione dehydrogenase / alcohol dehydrogenase: PS2015_948; alcohol dehydrogenase, propanol-preferring: PS2015_818.
trans-3-Chloroallyl aldehyde <=> trans-3-Chloroacrylic acid. trans-3-Chloroallyl aldehyde + H2O <=> trans-3-Chloroacrylic acid + 2 H+ (R05237, EC 1.2.1.3). Catalysed by aldehyde dehydrogenase (NAD+): PS2015_553.
cis-1,3-Dichloropropene <=> cis-3-Chloro-2-propene-1-ol. cis-1,3-Dichloropropene + H2O <=> cis-3-Chloro-2-propene-1-ol + Hydrochloric acid (R05368, EC 3.8.1.5). Catalysed by haloalkane dehalogenase: PS2015_271, PS2015_2822, PS2015_2920.
cis-3-Chloro-2-propene-1-ol <=> cis-3-Chloroallyl aldehyde. cis-3-Chloro-2-propene-1-ol + NAD+ <=> cis-3-Chloroallyl aldehyde + NADH + H+ (R05234, EC 1.1.1.1). Catalysed by S-(hydroxymethyl)glutathione dehydrogenase / alcohol dehydrogenase: PS2015_948; alcohol dehydrogenase, propanol-preferring: PS2015_818.
cis-3-Chloroallyl aldehyde <=> cis-3-Chloroacrylic acid. cis-3-Chloroallyl aldehyde + H2O <=> cis-3-Chloroacrylic acid + 2 H+ (R05238, EC 1.2.1.3). Catalysed by aldehyde dehydrogenase (NAD+): PS2015_553.
1,3,4,6-Tetrachloro-1,4-cyclohexadiene <=> 2,4,5-Trichloro-2,5-cyclohexadiene-1-ol. 1,3,4,6-Tetrachloro-1,4-cyclohexadiene + H2O <=> 2,4,5-Trichloro-2,5-cyclohexadiene-1-ol + Hydrochloric acid (R05369, EC 3.8.1.5). Catalysed by haloalkane dehalogenase: PS2015_271, PS2015_2822, PS2015_2920.
2,4,5-Trichloro-2,5-cyclohexadiene-1-ol <=> 2,5-Dichloro-2,5-cyclohexadiene-1,4-diol. 2,4,5-Trichloro-2,5-cyclohexadiene-1-ol + H2O <=> 2,5-Dichloro-2,5-cyclohexadiene-1,4-diol + Hydrochloric acid (R05370, EC 3.8.1.5). Catalysed by haloalkane dehalogenase: PS2015_271, PS2015_2822, PS2015_2920.
Hydroxylaminobenzene <=> 2-Aminophenol. 2-Aminophenol <=> Hydroxylaminobenzene (R05383, EC 5.4.4.1). Catalysed by (hydroxyamino)benzene mutase: PS2015_176.
Benzoylacetyl-CoA <=> Benzoyl-CoA. Benzoylacetyl-CoA + CoA <=> Benzoyl-CoA + Acetyl-CoA (R05506, EC 2.3.1.16). Catalysed by acetyl-CoA acyltransferase: PS2015_1610, PS2015_848.
Phenylpropanoate <=> cis-3-(Carboxy-ethyl)-3,5-cyclo-hexadiene-1,2-diol. Phenylpropanoate + Oxygen + NADH + H+ <=> cis-3-(Carboxy-ethyl)-3,5-cyclo-hexadiene-1,2-diol + NAD+ (R06782, EC 1.14.12.19). Catalysed by 3-phenylpropionate/trans-cinnamate dioxygenase ferredoxin reductase component: PS2015_1900.
cis-2-Chloro-4-carboxymethylenebut-2-en-1,4-olide <=> 2-Chloromaleylacetate. cis-2-Chloro-4-carboxymethylenebut-2-en-1,4-olide + H2O <=> 2-Chloromaleylacetate (R05511, EC 3.1.1.45). Catalysed by carboxymethylenebutenolidase: PS2015_3015.
trans-4-Carboxymethylenebut-2-en-4-olide <=> 2-Maleylacetate. trans-4-Carboxymethylenebut-2-en-4-olide + H2O <=> 2-Maleylacetate (R06838, EC 3.1.1.45). Catalysed by carboxymethylenebutenolidase: PS2015_3015.
Limonene-1,2-epoxide <=> Limonene-1,2-diol. Limonene-1,2-epoxide + H2O <=> Limonene-1,2-diol (R05784, EC 3.3.2.8). Catalysed by limonene-1,2-epoxide hydrolase: PS2015_2908.
2,5-Dichloro-carboxymethylenebut-2-en-4-olide <=> 2,5-Dichloro-4-oxohex-2-enedioate. 2,5-Dichloro-carboxymethylenebut-2-en-4-olide + H2O <=> 2,5-Dichloro-4-oxohex-2-enedioate (R06835, EC 3.1.1.45). Catalysed by carboxymethylenebutenolidase: PS2015_3015.
1-Hydroxymethylnaphthalene <=> 1-Naphthaldehyde. 1-Hydroxymethylnaphthalene + NAD+ <=> 1-Naphthaldehyde + NADH + H+ (R06917, EC 1.1.1.1). Catalysed by S-(hydroxymethyl)glutathione dehydrogenase / alcohol dehydrogenase: PS2015_948; alcohol dehydrogenase, propanol-preferring: PS2015_818.
(2-Naphthyl)methanol <=> 2-Naphthaldehyde. (2-Naphthyl)methanol + NAD+ <=> 2-Naphthaldehyde + NADH + H+ (R06927, EC 1.1.1.1). Catalysed by S-(hydroxymethyl)glutathione dehydrogenase / alcohol dehydrogenase: PS2015_948; alcohol dehydrogenase, propanol-preferring: PS2015_818.
2-Phenylacetamide <=> Phenylacetic acid. 2-Phenylacetamide + H2O <=> Phenylacetic acid + Ammonia (R02540, EC 3.5.1.4). Catalysed by amidase: PS2015_1068, PS2015_1355, PS2015_2531, PS2015_2592.
beta-1,2,3,4,5,6-Hexachlorocyclohexane <=> beta-2,3,4,5,6-Pentachlorocyclohexanol. beta-1,2,3,4,5,6-Hexachlorocyclohexane + H2O <=> beta-2,3,4,5,6-Pentachlorocyclohexanol + Hydrochloric acid (R07669, EC 3.8.1.5). Catalysed by haloalkane dehalogenase: PS2015_271, PS2015_2822, PS2015_2920.
beta-2,3,4,5,6-Pentachlorocyclohexanol <=> beta-2,3,5,6-Tetrachloro-1,4-cyclohexanediol. beta-2,3,4,5,6-Pentachlorocyclohexanol + H2O <=> beta-2,3,5,6-Tetrachloro-1,4-cyclohexanediol + Hydrochloric acid (R07670, EC 3.8.1.5). Catalysed by haloalkane dehalogenase: PS2015_271, PS2015_2822, PS2015_2920.
Thiobenzamide <=> Thiobenzamide S-oxide. Thiobenzamide + Oxygen + NADPH + H+ <=> Thiobenzamide S-oxide + NADP+ + H2O (R07836, EC 1.14.13.-). Catalysed by monooxygenase: PS2015_315.
Thiobenzamide S-oxide <=> Thiobenzamide S,S-dioxide. Thiobenzamide S-oxide + NADPH + H+ + Oxygen <=> Thiobenzamide S,S-dioxide + NADP+ + H2O (R07837, EC 1.14.13.-). Catalysed by monooxygenase: PS2015_315.
Benzamide <=> Benzoate. Benzamide + H2O <=> Benzoate + Ammonia (R05590, EC 3.5.1.4). Catalysed by amidase: PS2015_1068, PS2015_1355, PS2015_2531, PS2015_2592.
5-Fluoromuconolactone <=> 2-Maleylacetate. 5-Fluoromuconolactone + H2O <=> 2-Maleylacetate + Hydrofluoric acid (R08120, EC 3.1.1.45). Catalysed by carboxymethylenebutenolidase: PS2015_3015.
4-Fluoromuconolactone <=> 2-Maleylacetate. 4-Fluoromuconolactone + H2O <=> 2-Maleylacetate + Hydrofluoric acid (R08121, EC 3.1.1.45). Catalysed by carboxymethylenebutenolidase: PS2015_3015.
2,3,5-Trichlorodienelactone <=> 2,3,5-Trichloromaleylacetate. 2,3,5-Trichlorodienelactone + H2O <=> 2,3,5-Trichloromaleylacetate (R09136, EC 3.1.1.45). Catalysed by carboxymethylenebutenolidase: PS2015_3015.
3-Chloro-2-methyldienelactone <=> 3-Chloro-2-methylmaleylacetate. 3-Chloro-2-methyldienelactone + H2O <=> 3-Chloro-2-methylmaleylacetate (R09220, EC 3.1.1.45). Catalysed by carboxymethylenebutenolidase: PS2015_3015.
2-Chloro-5-methyl-cis-dienelactone <=> 2-Chloro-5-methylmaleylacetate. 2-Chloro-5-methyl-cis-dienelactone + H2O <=> 2-Chloro-5-methylmaleylacetate (R09222, EC 3.1.1.45). Catalysed by carboxymethylenebutenolidase: PS2015_3015.
(4S)-Limonene-1,2-epoxide <=> (1R,2R,4S)-Limonene-1,2-diol. (4S)-Limonene-1,2-epoxide + H2O <=> (1R,2R,4S)-Limonene-1,2-diol (R09387, EC 3.3.2.8). Catalysed by limonene-1,2-epoxide hydrolase: PS2015_2908.
3,24-Dioxocholest-4-en-26-oyl-CoA <=> 3-Oxochol-4-en-24-oyl-CoA. 3,24-Dioxocholest-4-en-26-oyl-CoA + CoA <=> 3-Oxochol-4-en-24-oyl-CoA + Propanoyl-CoA (R13467, EC 2.3.1.16). Catalysed by acetyl-CoA acyltransferase: PS2015_1610, PS2015_848.
3,22-Dioxochol-4-en-24-oyl-CoA <=> 3-Oxopregnene-20-carboxyl-CoA. 3,22-Dioxochol-4-en-24-oyl-CoA + CoA <=> 3-Oxopregnene-20-carboxyl-CoA + Acetyl-CoA (R13471, EC 2.3.1.16). Catalysed by acetyl-CoA acyltransferase: PS2015_1610, PS2015_848.
3-[(3aS,4S,5R,7aS)-5-Hydroxy-7a-methyl-1-oxooctahydro-1H-inden-4-yl]-3-oxopropanoyl-CoA <=> (3aS,4S,5R,7aS)-5-Hydroxy-7a-methyl-1-oxooctahydro-1H-indene-4-carboxyl-CoA + Acetyl-CoA. 3-[(3aS,4S,5R,7aS)-5-Hydroxy-7a-methyl-1-oxooctahydro-1H-inden-4-yl]-3-oxopropanoyl-CoA + CoA <=> (3aS,4S,5R,7aS)-5-Hydroxy-7a-methyl-1-oxooctahydro-1H-indene-4-carboxyl-CoA + Acetyl-CoA (R13479, EC 2.3.1.16). Catalysed by acetyl-CoA acyltransferase: PS2015_1610, PS2015_848.
9-Carboxy-6-methyl-3,7-dioxononanoyl-CoA <=> 7-Carboxy-4-methyl-5-oxoheptanoyl-CoA. 9-Carboxy-6-methyl-3,7-dioxononanoyl-CoA + CoA <=> 7-Carboxy-4-methyl-5-oxoheptanoyl-CoA + Acetyl-CoA (R13483, EC 2.3.1.16). Catalysed by acetyl-CoA acyltransferase: PS2015_1610, PS2015_848.

## Other genes on the map
PS2015_1357: Carnitine dehydratase [K01796; EC 5.1.99.4]
PS2015_2878: Ferredoxin [K04755]

Name of this pathway: Microbial metabolism in diverse environments - Pseudohongiella spirulinae
KEGG pathway pspi01120

## Modules complete in this genome
Ectoine biosynthesis, aspartate => ectoine (M00033)
Pentose phosphate pathway, non-oxidative phase, fructose-6P => ribose-5P (M00007)
CAM (Crassulacean acid metabolism), dark (M00168)
CAM (Crassulacean acid metabolism), light (M00169)
Methylcitrate cycle (M00982)
